One subsystem of blankName (saracardoso/Metabolic_Models), a genome-scale metabolic model of Homo sapiens: 12 reactions and 9 genes.

1. MAR07128, EC 2.7.7.4
   ATP + H+ + selenate => adenylylselenate + PPi  (cytosol)
   Genes: PAPSS1 or PAPSS2 Closed in the default model.

2. MAR07129, EC 2.7.1.25
   adenylylselenate + ATP => 3-phosphoadenylylselenate + ADP + H+  (cytosol)
   Genes: PAPSS1 or PAPSS2 Closed in the default model.

3. MAR07130
   3-phosphoadenylylselenate + NADPH => H+ + NADP+ + PAP + selenite  (cytosol) Closed in the default model.

4. MAR07131, EC 1.8.1.9
   4 H+ + 3 NADPH + selenite => 3 H2O + 3 NADP+ + selenide  (cytosol)
   Genes: TXNRD2 or TXNRD3 or TXNRD1 Closed in the default model.

5. MAR07133, EC 4.4.1.16
   alanine + H+ + pyridoxal-phosphate + selenide => pyridoxine-phosphate + selenocysteine  (cytosol)
   Genes: SCLY Closed in the default model.

6. MAR07137, EC 4.4.1.1
   H2O + selenomethionine <=> 2-oxobutyrate + H+ + methaneselenol + NH3  (cytosol)
   Genes: CTH

7. MAR07140, EC 2.1.1.9
   H+ + SAH + se-methyl-L-selenocysteine => SAM + selenocysteine  (cytosol) Closed in the default model.

8. MAR07141, EC 4.4.1.16
   H2O + se-methyl-L-selenocysteine => H+ + methaneselenol + NH3 + pyruvate  (cytosol)
   Genes: SCLY Closed in the default model.

9. MAR07647, EC 1.4.3.3
   D-alanine + H2O + O2 => H+ + H2O2 + NH3 + pyruvate  (peroxisome)
   Genes: DAO Closed in the default model.

10. MAR08689, EC 1.4.3.3
   D-arginine + H2O + O2 => 5-guanidino-2-oxopentanoate + H+ + H2O2 + NH3  (peroxisome)
   Genes: DAO

11. MAR08690, EC 1.4.3.3
   D-ornithine + H2O + O2 => 5-amino-2-oxopentanoic acid + H+ + H2O2 + NH3  (peroxisome)
   Genes: DAO

12. MAR13083
   H+ + hypotaurine + NADH + O2 => H2O + NAD+ + taurine  (cytosol)
   Genes: FMO1
   Evidence: PMID 32156684

Subsystem: Metabolism of other amino acids